lgmodiMM904_NADcorrected_1127_MTHFDi (tlawrence3/Tasmanian-Devil): Oxidative Phosphorylation
Organism: Saccharomyces cerevisiae S288C
10 reactions and 58 genes.
The model file names no subsystems; reactions are grouped by the subsystem or pathway that their identifiers have in BiGG, VMH, KEGG or MetaCyc, so a group may be only a fragment of its pathway.

reaction | equation | compartment | EC | gene rule | PMID
ATP synthase  mitochondrial | ADP [mitochondrion] + 3 H [cytosol] + Phosphate [mitochondrion] → ATP [mitochondrion] + H2O [mitochondrion] + 2 H [mitochondrion] | several | 3.6.3.14 | (ATP8 and ATP6 and OLI1 and ATP1 and ATP3 and ATP16 and INH1 and ATP5 and ATP17 and ATP2 and ATP7 and ATP14 and ATP18 and ATP4 and ATP15) or (ATP8 and ATP6 and OLI1 and ATP1 and ATP3 and ATP16 and INH1 and ATP5 and TIM11 and ATP17 and ATP2 and ATP7 and ATP14 and ATP18 and ATP19 and ATP4 and ATP15 and ATP20) | -
Formate  dehydrogenase  cytosolicmitochondrial | Formate [cytosol] + H [cytosol] + Ubiquinone_6 [mitochondrion] → CO2 [cytosol] + Ubiquinol_6 [mitochondrion] | several | 1.2.2.1 | - | -
Fumarate reductase | FADH2 + Fumarate → FAD + Succinate | mitochondrion | 1.3.5.1 | OSM1 | -
NADH dehydrogenase  cytosolicmitochondrial | H [cytosol] + Nicotinamide adenine dinucleotide reduced [cytosol] + Ubiquinone_6 [mitochondrion] → NAD+ [cytosol] + Ubiquinol_6 [mitochondrion] | several | 1.6.99.3 | NDE1 or NDE2 | -
NADH dehydrogenase  mitochondrial | H + Nicotinamide adenine dinucleotide reduced + Ubiquinone_6 → NAD+ + Ubiquinol_6 | mitochondrion | 1.6.99.3 | NDI1 or ACP1 | -
Inorganic diphosphatase | H2O + Diphosphate → H + 2 Phosphate | mitochondrion | 3.6.1.1 | PPA2 | -
Succinate dehydrogenase  ubiquinone 6   mitochondrial | FADH2 + Ubiquinone_6 ⇌ FAD + Ubiquinol_6 | mitochondrion | 1.3.5.1 | (SDH4 and SDH3 and SDH1 and SDH2) or (SDH3 and SDH1 and SDH2 and SHH4) or (SDH4 and SDH1 and SDH2 and SHH3) or (SDH4 and SDH9 and SDH3 and SDH2) | -
Thioredoxin reductase (NADPH) | H + Nicotinamide adenine dinucleotide phosphate reduced + Oxidized_thioredoxin → NADP+ + Reduced_thioredoxin | cytosol | 1.6.4.5, 1.8.1.9 | (TRR1 and TRR1) or TRX1 or (TRR1 and TRX2) | -
Cytochrome c oxidase  mitochondrial | 4 Ferrocytochrome_c [mitochondrion] + 6 H [mitochondrion] + O2 [mitochondrion] → 4 Ferricytochrome_c [mitochondrion] + 2 H2O [mitochondrion] + 6 H [cytosol] | several | - | ((COX1 and COX2 and COX3 and COX9 and COX4 and COX13 and COX6 and COX12 and COX8 and COX7 and COX5A) and CYC7) or ((COX1 and COX2 and COX3 and COX9 and COX4 and COX13 and COX6 and COX12 and COX8 and COX7 and COX5A) and CYC1) or ((COX1 and COX2 and COX3 and COX9 and COX4 and COX13 and COX6 and COX5B and COX12 and COX8 and COX7) and CYC1) or ((COX1 and COX2 and COX3 and COX9 and COX4 and COX13 and COX6 and COX5B and COX12 and COX8 and COX7) and CYC7) | -
Ubiquinol 6 cytochrome c reductase | 2 Ferricytochrome_c [mitochondrion] + 1.5 H [mitochondrion] + Ubiquinol_6 [mitochondrion] → 2 Ferrocytochrome_c [mitochondrion] + 1.5 H [cytosol] + Ubiquinone_6 [mitochondrion] | several | - | ((COB and COR1 and QCR7 and RIP1 and QCR6 and QCR9 and QCR10 and QCR8 and CYT1 and QCR2) and CYC7) or ((COB and COR1 and QCR7 and RIP1 and QCR6 and QCR9 and QCR10 and QCR8 and CYT1 and QCR2) and CYC1) | -

Genes: ATP8, ATP6, OLI1, ATP1, ATP3, ATP16, INH1, ATP5, ATP17, ATP2, ATP7, ATP14, ATP18, ATP4, ATP15, TIM11, ATP19, ATP20, COX1, COX2, COX3, COX9, COX4, COX13, COX6, COX12, COX8, COX7, COX5A, CYC7, CYC1, COX5B, COB, COR1, QCR7, RIP1, QCR6, QCR9, QCR10, QCR8, CYT1, QCR2, OSM1, NDE1, NDE2, NDI1, ACP1, PPA2, SDH4, SDH3, SDH1, SDH2, SHH4, SHH3, SDH9, TRR1, TRX1, TRX2